AGORA2 Cutibacterium acnes HL083PA2: Xenobiotics metabolism
Organism: Cutibacterium acnes HL083PA2
37 reactions and 27 genes.

1. alcophosphamide:NAD+ oxidoreductase
   Aldophosphamide + H+ + NADH <-> Alcophosphamide + NAD+  (cytosol)
   Genes: HMPREF9586_RS07995 or HMPREF9586_RS10785 or HMPREF9586_RS05560 or HMPREF9586_RS03100 or WP_002515577.1 or WP_002520084.1

2. 2-carboxybenzaldehyde dehydrogenase
   H2O + NAD+ + o-Formylbenzoic acid <-> 2 H+ + NADH + Phthalate  (cytosol)
   Genes: HMPREF9586_RS06615 or WP_002517116.1

3. 2-Hydroxy-6-oxo-6-(2-carboxyphenyl)-hexa-2,4-dienoate hydrolase
   2-Hydroxy-6-oxo-6-(2-carboxyphenyl)-hexa-2,4-dienoate + H2O <-> H+ + 2-Oxopent-4-enoate + Phthalate  (cytosol)
   Genes: HMPREF9586_RS06160

4. 2-Hydroxy-6-oxo-(2-aminophenyl)-hexa-2,4-dienoate benzoylhydrolase
   2-Hydroxy-6-oxo-(2-aminophenyl)-hexa-2,4-dienoate + H2O <-> anthranilate + H+ + 2-Oxopent-4-enoate  (cytosol)
   Genes: HMPREF9586_RS06160

5. 2-Hydroxy-6-oxo-octa-2,4-dienoate acylhydrolase
   2-Hydroxy-6-oxo-octa-2,4-dienoate + H2O <-> H+ + 2-Oxopent-4-enoate + Propionate  (cytosol)
   Genes: HMPREF9586_RS06160

6. cis-1,2-dihydronaphthalene-1,2-diol:NAD+ 1,2-oxidoreductase
   cis-1,2-Dihydroxy-1,2-dihydro-8-methylnaphthalene + NAD+ <-> 1,2-Dihydroxy-8-methylnaphthalene + H+ + NADH  (cytosol)
   Genes: WP_002524792.1

7. Acetyl-CoA:chloramphenicol O3-acetyltransferase
   Acetyl-CoA + Chloramphenicol <-> Chloramphenicol 3-acetate + CoA  (cytosol)
   Genes: HMPREF9586_RS02385

8. cis-1,2-dihydronaphthalene-1,2-diol:NAD+ 1,2-oxidoreductase
   cis-1,2-Dihydroxy-1,2-dihydro-7-hydroxymethylnaphthalene + NAD+ <-> 1,2-Dihydroxy-7-hydroxymethylnaphthalene + H+ + NADH  (cytosol)
   Genes: WP_002524792.1

9. cis-1,2-dihydronaphthalene-1,2-diol:NAD+ 1,2-oxidoreductase
   cis-1,2-Dihydronaphthalene-1,2-diol + NAD+ <-> Naphthalene-1,2-Diol + H+ + NADH  (cytosol)
   Genes: WP_002524792.1

10. cis-3-Chloro-2-propene-1-ol:NAD+ oxidoreductase
   cis-3-Chloro-2-propene-1-ol + NAD+ <-> cis-3-Chloroallyl aldehyde + H+ + NADH  (cytosol)
   Genes: HMPREF9586_RS03100 or HMPREF9586_RS05560 or HMPREF9586_RS10785 or HMPREF9586_RS07995 or WP_002515577.1 or WP_002520084.1

11. Cyromazine hydrolase
   Cyclopropylmelamine + H2O + H+ <-> N-Cyclopropylammeline + Ammonium  (cytosol)
   Genes: HMPREF9586_RS00955

12. N-Cyclopropylammeline Hydrolase
   N-Cyclopropylammeline + H2O + H+ <-> N-Cyclopropylammelide + Ammonium  (cytosol)
   Genes: HMPREF9586_RS00955

13. N-Cyclopropylammelide Hydrolase
   N-Cyclopropylammelide + H2O + H+ <-> Cyanuric acid + Cyclopropylamine  (cytosol)
   Genes: HMPREF9586_RS00955

14. Dichloromethane chloride-lyase (chloride-hydrolysing)
   Dichloromethane + H2O <-> 2 Hydrochloric Acid + formaldehyde  (cytosol)
   Genes: HMPREF9586_RS07185

15. formaldehyde:NAD+ oxidoreductase (mycothiol-formylating)
   formaldehyde + Mycothiol + NAD+ <-> H+ + NADH + S-Formylmycothiol  (cytosol)
   Genes: HMPREF9586_RS06615 or WP_002517116.1

16. 5-deoxy-5-fluorocytidine aminohydrolase
   5-Deoxy-5-fluorocytidine + H2O + H+ <-> 5-Deoxy-5-fluorouridine + Ammonium  (cytosol)
   Genes: HMPREF9586_RS00600

17. 2,6-dioxo-6-phenylhexanoate:NADP+ delta2-oxidoreductase
   2,6-Dioxo-6-phenylhexanoate + NADP+ <-> 2,6-Dioxo-6-phenylhexa-3-enoate + H+ + NADPH  (cytosol)
   Genes: HMPREF9586_RS02460

18. 5-fluorouridine monophosphate:diphosphate phospho-alpha-D-ribosyl-transferase
   5-Fluorouracil + H+ + 5-Phospho-alpha-D-ribose 1-diphosphate <-> 5-Fluorouridine monophosphate + Diphosphate  (cytosol)
   Genes: HMPREF9586_RS01065 or WP_002519427.1 or WP_002515373.1

19. ATP:guanidinoethyyl-methyl-phosphate phosphotransferase
   ATP + Guanidinoethyl methyl phosphate <-> ADP + H+ + N-Phosphoguanidinoethyl methyl phosphate  (cytosol)
   Genes: HMPREF9586_RS06505

20. 3-(hydroxyamino)phenol hydroxymutase
   3-Hydroxyaminophenol <-> Aminohydroquinone  (cytosol)
   Genes: WP_002524539.1

21. Trichloroethanol:NAD+ Oxidoreductase, EC 1.1.1.1
   Chloral Hydrate + H+ + NADH -> Trichloroethanol + H2O + NAD+  (cytosol)
   Genes: HMPREF9586_RS05560 or HMPREF9586_RS10785 or HMPREF9586_RS07995 or HMPREF9586_RS03100 or WP_002515577.1 or WP_002520084.1

22. 4-Hydroxymethylsalicylaldehyde: NAD+ Oxidoreductase
   2-Hydroxy-4-hydroxymethyl-benzaldehyde + H2O + NAD+ <-> 4-Hydroxymethylsalicylate + 2 H+ + NADH  (cytosol)
   Genes: HMPREF9586_RS06615 or WP_002517116.1

23. 1-Hydroxy-2-naphthaldehyde: NAD+ Oxidoreductase
   1-Hydroxy-2-naphthaldehyde + H2O + NAD+ <-> 1-Hydroxy-2-naphthoate + 2 H+ + NADH  (cytosol)
   Genes: WP_002517116.1 or HMPREF9586_RS06615

24. 4-hydroxy-5-phenyltetrahydro-1,3-oxazin-2-one:NAD+ oxidoreductase
   4-Hydroxy-5-phenyltetrahydro-1,3-oxazin-2-one + NAD+ <-> 5-Phenyl-1,3-oxazinane-2,4-dione + H+ + NADH  (cytosol)
   Genes: HMPREF9586_RS07995 or HMPREF9586_RS05560 or HMPREF9586_RS10785 or HMPREF9586_RS03100 or WP_002515577.1 or WP_002520084.1

25. 4-Isopropenyl-2-oxy-cyclohexanecarboxyl-CoA Hydrolase
   4-Isopropenyl-2-ketocyclohexane-1-carboxyl-CoA + H2O <-> 3-Isopropenylpimelyl-CoA + H+  (cytosol)
   Genes: HMPREF9586_RS06160

26. ATP:5-methyldeoxycytidine-5-phosphate phosphotransferase
   ATP + Deoxy-5-methylcytidylate <-> 5-Methyldeoxycytidine diphosphate + ADP  (cytosol)
   Genes: WP_002519292.1

27. 3-Methylsalicylaldehyde: NAD+ Oxidoreductase
   H2O + 2-Hydroxy-3-methylbenzaldehyde + NAD+ <-> 3-Methylsalicylate + 2 H+ + NADH  (cytosol)
   Genes: WP_002517116.1 or HMPREF9586_RS06615

28. 1-Naphthaldehyde: NAD+ Oxidoreductase
   1-Naphthaldehyde + H2O + NAD+ <-> alpha-Naphthoic acid + 2 H+ + NADH  (cytosol)
   Genes: WP_002517116.1 or HMPREF9586_RS06615

29. 2-Naphthaldehyde: NAD+ Oxidoreductase
   2-Naphthaldehyde + H2O + NAD+ <-> beta-Naphthoic acid + 2 H+ + NADH  (cytosol)
   Genes: WP_002517116.1 or HMPREF9586_RS06615

30. 6-oxocyclohex-1-ene-1-carbonyl-CoA hydrolase (decyclizing)
   6-Ketoxycyclohex-1-ene-1-carboxyl-CoA + 2 H2O <-> 3-Hydroxypimelyl-CoA + H+  (cytosol)
   Genes: HMPREF9586_RS06160

31. 6-Oxo-2-hydroxy-7-(4-chlorophenyl)-3,8,8-trichloroocta-2E,4E,7E-trienoate hydrolase
   6-Oxo-2-hydroxy-7-(4-chlorophenyl)-3,8,8-trichloroocta-2E,4E,7E- trienoate + H2O <-> 2-(4-Chlorophenyl)-3,3-dichloropropenoate + H+ + 2-Hydroxy-3-chloropenta-2,4-dienoate  (cytosol)
   Genes: HMPREF9586_RS06160

32. Pentanamide amidohydrolase
   H2O + Pentanamide <-> Valeric Acid + Ammonium  (cytosol)
   Genes: WP_002524674.1 or WP_002513006.1

33. 2-phenyl-1,3-propanediol monocarbamate:NAD+ oxidoreductase
   2-Phenyl-1,3-propanediol monocarbamate + NAD+ <-> 3-Carbamoyl-2-phenylpropionaldehyde + H+ + NADH  (cytosol)
   Genes: HMPREF9586_RS03100 or HMPREF9586_RS07995 or HMPREF9586_RS05560 or HMPREF9586_RS10785 or WP_002515577.1 or WP_002520084.1

34. Styrene-oxide isomerase
   Styrene oxide <-> phenylacetaldehyde  (cytosol)
   Genes: WP_002515075.1

35. trans-3-Chloro-2-propene-1-ol:NAD+ oxidoreductase
   NAD+ + trans-3-Chloro-2-propene-1-ol <-> H+ + NADH + trans-3-Chloroallyl aldehyde  (cytosol)
   Genes: WP_002520084.1 or WP_002515577.1 or HMPREF9586_RS07995 or HMPREF9586_RS05560 or HMPREF9586_RS10785 or HMPREF9586_RS03100

36. 6-thioinosine 5-monophosphate:NAD+ oxidoreductase
   6-Thioinosine 5-monophosphate + H2O + NAD+ <-> 6-Thioxanthine 5-monophosphate + H+ + NADH  (cytosol)
   Genes: WP_002525125.1

37. ATP:viomycin O-phosphotransferase
   ATP + Viomycin <-> ADP + H+ + O-Phosphoviomycin  (cytosol)
   Genes: WP_002522165.1 or WP_002515033.1

Genes: HMPREF9586_RS07995, HMPREF9586_RS10785, HMPREF9586_RS05560, HMPREF9586_RS03100, WP_002515577.1, WP_002520084.1, HMPREF9586_RS06615, WP_002517116.1, WP_002524792.1, HMPREF9586_RS02385, HMPREF9586_RS00955, HMPREF9586_RS07185, HMPREF9586_RS00600, HMPREF9586_RS02460, HMPREF9586_RS01065, WP_002519427.1, WP_002515373.1, HMPREF9586_RS06505, WP_002524539.1, HMPREF9586_RS06160, WP_002519292.1, WP_002524674.1, WP_002513006.1, WP_002515075.1, WP_002525125.1, WP_002522165.1, WP_002515033.1